Cardiolipin Biosynthesis CL(i-12:0/i-13:0/20:0/a-21:0) (PW520475)

Organism: Mus musculus
Category: Metabolic
Propagated by homology from PW390074

Reactions among these elements:
1. Dihydroxyacetone phosphate + NADH => Glycerol 3-phosphate + NAD; catalyst: Glycerol-3-phosphate dehydrogenase [NAD(+)], cytoplasmic (Gpd1)
2. Isododecanoyl-CoA + Glycerol 3-phosphate => Coenzyme A + LysoPA(i-12:0/0:0); catalyst: Glycerol-3-phosphate acyltransferase
3. LysoPA(i-12:0/0:0) + Isotridecanoyl-CoA => PA(i-12:0/i-13:0) + Coenzyme A; catalyst: 1-Acyl-sn-glycerol-3-phosphate acyltransferase epsilon
4. Cytidine triphosphate + PA(i-12:0/i-13:0) => Pyrophosphate + CDP-DG(i-12:0/i-13:0); catalyst: Phosphatidate cytidylyltransferase 2
5. CDP-DG(i-12:0/i-13:0) + Glycerol 3-phosphate => PGP(i-12:0/i-13:0) + Cytidine monophosphate; catalyst: CDP-diacylglycerol--glycerol-3-phosphate 3-phosphatidyltransferase, mitochondrial

Proteins:
Glycerol-3-phosphate dehydrogenase [NAD(+)], cytoplasmic (Gpd1, P13707); Glycerol-3-phosphate dehydrogenase [NAD(+)], cytoplasmic (Gpd1, Q5DTS5); 1-Acyl-sn-glycerol-3-phosphate acyltransferase epsilon (Agpat5, Q9D1E8); 1-acyl-sn-glycerol-3-phosphate acyltransferase epsilon (Agpat5, Q8CGN6); Phosphatidate cytidylyltransferase 2 (Cds2, Q99L43); Phosphatidate cytidylyltransferase 2 (Cds2, Q6NSU1); CDP-diacylglycerol--glycerol-3-phosphate 3-phosphatidyltransferase, mitochondrial (Pgs1, Q8BHF7); CDP-diacylglycerol--glycerol-3-phosphate 3-phosphatidyltransferase, mitochondrial (Pgs1, Q8R4R7); Phosphatidylglycerophosphatase and protein-tyrosine phosphatase 1 (Ptpmt1, Q66GT5); Phosphatidylglycerophosphatase and protein-tyrosine phosphatase 1 (Ptpmt1, Q9D622); Glycerol-3-phosphate acyltransferase; Cardiolipin synthase

Genes in the diagram:
Gpam, Crls1

Metabolites:
CDP-DG(i-12:0/i-13:0); Coenzyme A; Cytidine monophosphate; Cytidine triphosphate; Dihydroxyacetone phosphate; Glycerol 3-phosphate; Hydrogen Ion; Isododecanoyl-CoA; Isotridecanoyl-CoA; LysoPA(i-12:0/0:0); NAD; NADH; PA(i-12:0/i-13:0); PG(16:0/16:0); PGP(i-12:0/i-13:0); Phosphate; Pyrophosphate; Water

Summary:
Cardiolipin (CL) is an important component of the inner mitochondrial membrane where it constitutes about 20% of the total lipid composition. It is essential for the optimal function of numerous enzymes that are involved in mitochondrial energy metabolism (Wikipedia). Cardiolipin biosynthesis occurs mainly in the mitochondria, but there also exists an alternative synthesis route for CDP-diacylglycerol that takes place in the endoplasmic reticulum. This second route may supplement this pathway. All membrane-localized enzymes are coloured dark green in the image. First, dihydroxyacetone phosphate (or glycerone phosphate) from glycolysis is used by the cytosolic enzyme glycerol-3-phosphate dehydrogenase [NAD(+)] to synthesize sn-glycerol 3-phosphate. Second, the mitochondrial outer membrane enzyme glycerol-3-phosphate acyltransferase esterifies an acyl-group to the sn-1 position of sn-glycerol 3-phosphate to form 1-acyl-sn-glycerol 3-phosphate (lysophosphatidic acid or LPA). Third, the enzyme 1-acyl-sn-glycerol-3-phosphate acyltransferase converts LPA into phosphatidic acid (PA or 1,2-diacyl-sn-glycerol 3-phosphate) by esterifying an acyl-group to the sn-2 position of the glycerol backbone. PA is then transferred to the inner mitochondrial membrane to continue cardiolipin synthesis. Fourth, magnesium-dependent phosphatidate cytidylyltransferase catalyzes the conversion of PA into CDP-diacylglycerol. Fifth, CDP-diacylglycerol--glycerol-3-phosphate 3-phosphatidyltransferase synthesizes phosphatidylglycerophosphate (PGP). Sixth, phosphatidylglycerophosphatase and protein-tyrosine phosphatase dephosphorylates PGP to form phosphatidylglycerol (PG). Last, cardiolipin synthase catalyzes the synthesis of cardiolipin by transferring a phosphatidyl group from a second CDP-diacylglycerol to PG. It requires a divalent metal cation cofactor.